515621.3 (emmamglass/PATHGENN): Porphyrin and chlorophyll metabolism
Organism: Clostridium botulinum Ba4 str. 657
44 reactions and 53 genes.
The model file names no subsystems; reactions are grouped by the subsystem or pathway that their identifiers have in BiGG, VMH, KEGG or MetaCyc, so a group may be only a fragment of its pathway.
The model names genes by KEGG entries, such as tee:Tel_08575. These are probably homologs, not this organism's own genes.

1. (S)-4-Amino-5-oxopentanoate 4,5-aminomutase, EC 5.4.3.8
   L-Glutamate1-semialdehyde <-> 5-Aminolevulinate  (cytosol)
   Genes: tee:Tel_08575 or ncn:BZZ01_15460

2. 5-Aminolevulinate hydro-lyase(adding 5-aminolevulinate and, EC 4.2.1.24
   2 5-Aminolevulinate -> 2 H2O + H+ + Porphobilinogen  (cytosol)
   Genes: cbi:CLJ_B0974

3. (4-[2-carboxyethyl]-3-[carboxymethyl]pyrrol-2-yl)methyltransferase (hydrolysing), EC 2.5.1.61, 4.3.1.8
   4 Porphobilinogen + H2O -> Hydroxymethylbilane + 4 NH3  (cytosol)
   Genes: cbi:CLJ_B0971

4. Hydroxymethylbilane hydro-lyase(cyclizing), EC 4.2.1.75
   Hydroxymethylbilane <-> UroporphyrinogenIII + H2O  (cytosol)
   Genes: cbi:CLJ_B0972

5. Uroporphyrinogen Methyltransferase, EC 2.1.1.107
   2 S-Adenosyl-L-methionine + UroporphyrinogenIII <-> Precorrin 2 + 2 S-Adenosyl-homocysteine + H+  (cytosol)
   Genes: cbi:CLJ_B0972

6. S-Adenosyl-L-Methionine:Cobalt-Precorrin-5B (C1)-Methyltransferase, EC 2.1.1.195
   Cobalt-precorrin 5B + S-Adenosyl-L-methionine <-> S-Adenosyl-homocysteine + H+ + Cobalt-precorrin 6  (cytosol)
   Genes: fpa:FPR_29210 or fpra:CG447_11805 or cbi:CLJ_B0986 or pth:PTH_0951 or fpr:FP2_02770

7. S-Adenosyl-L-methionine:precorrin-3B C17-methyltransferase, EC 2.1.1.131
   Precorrin 3B + S-Adenosyl-L-methionine <-> Precorrin 4 + S-Adenosyl-homocysteine + 2 H+  (cytosol)
   Genes: ful:C4N20_15045 or cbi:CLJ_B0999

8. precorrin-3B C17-methyltransferase, EC 2.1.1.131
   Cobalt-precorrin 3 + S-Adenosyl-L-methionine <-> Cobalt-precorrin 4 + S-Adenosyl-homocysteine + H+  (cytosol)
   Genes: ful:C4N20_15045 or cbi:CLJ_B0999

9. Precorrin 5 <=> Precorrin 6X, EC 2.1.1.152
   Precorrin 5 + H2O + S-Adenosyl-L-methionine <-> S-Adenosyl-homocysteine + Acetate + 2 H+ + Precorrin 6A  (cytosol)
   Genes: mbry:B1812_16085

10. S-Adenosyl-L-methionine:precorrin-4 C20-methyltransferase, EC 2.1.1.130
   S-Adenosyl-L-methionine + Precorrin 2 <-> Precorrin 3A + S-Adenosyl-homocysteine + H+  (cytosol)
   Genes: cbi:CLJ_B0996

11. S-adenosyl-L-methionine:cobalt-factor-II C20-methyltransferase, EC 2.1.1.151
   S-Adenosyl-L-methionine + Cobalt-precorrin 2 <-> Cobalt-factor III + S-Adenosyl-homocysteine + H+  (cytosol)
   Genes: cbi:CLJ_B0996

12. S-adenosyl-L-methionine:precorrin-4 C11 methyltransferase, EC 2.1.1.133
   S-Adenosyl-L-methionine + Precorrin 4 <-> Precorrin 5 + S-Adenosyl-homocysteine + H+  (cytosol)
   Genes: cbi:CLJ_B0997

13. Precorrin-4 C11-Methyltransferase, EC 2.1.1.133
   S-Adenosyl-L-methionine + Cobalt-precorrin 4 <-> S-Adenosyl-homocysteine + Cobalt-precorrin 5  (cytosol)
   Genes: cbi:CLJ_B0997

14. Cobalt-Precorrin5A Hydrolase, EC 3.7.1.12
   Cobalt-precorrin 5 + H2O <-> H+ + Acetaldehyde + Cobalt-precorrin 5B  (cytosol)
   Genes: cbi:CLJ_B0998

15. precorrin-6Y:NADP+ oxidoreductase, EC 1.3.1.54
   Precorrin 6B + NADP <-> Precorrin 6A + NADPH + H+  (cytosol)
   Genes: cbi:CLJ_B1000

16. precorrin-6A reductase, EC 1.3.1.54
   Cobalt-precorrin 6 + NADPH + 2 H+ <-> Cobalt-precorrin 6B + NADP  (cytosol)
   Genes: cbi:CLJ_B1000

17. S-Adenosyl-L-methionine:uroporphyrin-III C-methyltransferase, EC 1.3.1.76
   NAD + Precorrin 2 <-> NADH + 2 H+ + Sirohydrochlorin  (cytosol)
   Genes: cbi:CLJ_B0970

18. Anaerobic Cobalt Chelatase, EC 4.99.1.3
   Co2+ + Sirohydrochlorin <-> Cobalt-precorrin 2 + 2 H+  (cytosol)
   Genes: cbi:CLJ_B1003 or kal:KALB_1452 or lgo:JCM16774_2166

19. Sirohydrochlorin Ferrochelatase, EC 4.99.1.4
   Sirohydrochlorin + Fe2+ <-> Siroheme + 2 H+  (cytosol)
   Genes: cbi:CLJ_B0970

20. Uroporphyrinogen Iii Decarboxylase, EC 4.1.1.37
   4 H+ + UroporphyrinogenIII -> CoproporphyrinogenIII + 4 CO2  (cytosol)
   Genes: dor:Desor_2501 or cbi:CLJ_B2455 or clj:CLJU_c21110

21. Coproporphyrinogen-Iii:S-Adenosyl-L-Methionine Oxidoreductase(Decarboxylating), EC 1.3.98.3, 1.3.99.22
   2 S-Adenosyl-L-methionine + CoproporphyrinogenIII <-> ProtoporphyrinogenIX + 2 5'-Deoxyadenosine + 2 CO2 + 2 L-Methionine  (cytosol)
   Genes: cbi:CLJ_B3219 or lot:AXF11_04490 or dae:Dtox_3377 or dca:Desca_0473 or cbi:CLJ_0026

22. protoporphyrinogen IX:menaquinone oxidoreductase, EC 1.3.5.3
   ProtoporphyrinogenIX + 3 mql7 <-> Protoporphyrin + 3 Menaquinol  (cytosol)
   Genes: mfc:BRM9_2018 or cbi:CLJ_B1069

23. Magnesium-protoporphyrin IX chelatase, EC 6.6.1.1
   Mg + Protoporphyrin + H2O + ATP <-> Mg-protoporphyrin IX + ADP + Phosphate + 3 H+  (cytosol)
   Genes: rbn:RBXJA2T_02522 or dti:Desti_0017

24. RXN-10642, EC 4.1.1.37
   UroporphyrinogenI + 4 H+ -> CoproporphyrinogenI + 4 CO2  (cytosol)
   Genes: dor:Desor_2501 or cbi:CLJ_B2455 or clj:CLJU_c21110

25. Atp:Cob(I)Alamin Co-Beta-Adenosyltransferase, EC 2.5.1.17
   Cbl + ATP <-> Calomide + Triphosphate  (cytosol)
   Genes: carg:RSJ17_13565 or cbi:CLJ_B1005

26. Cobs, EC 2.7.8.26
   alpha-Ribazole + Adenosylcobinamide-GDP <-> H+ + GMP + Calomide  (cytosol)
   Genes: cbi:CLJ_B0863

27. ATP:cobinamide Cobeta-adenosyltransferase, EC 2.5.1.17
   Cobinamide + ATP <-> Triphosphate + Adenosyl cobinamide  (cytosol)
   Genes: cbi:CLJ_B1005

28. ATP:cob(I)yrinic acid-a,c-diamide Cobeta-adenosyltransferase, EC 2.5.1.17
   Cob(I)yrinate diamide + ATP <-> Adenosyl cobyrinate diamide + Triphosphate  (cytosol)
   Genes: cbi:CLJ_B1005

29. adenosylcobyric acid synthase (glutamine-hydrolysing), EC 6.3.5.10
   Adenosyl cobyrinate diamide + 4 H2O + 4 ATP + 4 L-Glutamine <-> Adenosylcobyric acid + 4 ADP + 4 Phosphate + 4 L-Glutamate + 4 H+  (cytosol)
   Genes: cbi:CLJ_B0964 or mfv:Mfer_0413

30. Cobyrinate:L-Glutamine Amido-Ligase (Adp-Forming), EC 6.3.5.11
   2 H2O + 2 ATP + 2 L-Glutamine + Cobyrinate <-> Cob(II)yrinate diamide + 2 ADP + 2 Phosphate + 2 L-Glutamate + 2 H+  (cytosol)
   Genes: cbi:CLJ_B0975

31. rxn06887, EC 6.3.5.9
   2 H2O + 2 ATP + 2 L-Glutamine + Hydrogenobyrinate <-> Hydrogenobyrinate diamide + 2 ADP + 2 Phosphate + 2 L-Glutamate + 2 H+  (cytosol)
   Genes: cbi:CLJ_B0975

32. Adenosylcobinamide-Phosphate Synthase, EC 6.3.1.10
   (R)-1-Aminopropan-2-yl phosphate + Adenosylcobyric acid + ATP <-> Adenosyl cobinamide phosphate + ADP + Phosphate + H+  (cytosol)
   Genes: cbi:CLJ_B0965 or thv:ADU37_CDS17790

33. rxn04413, EC 2.7.1.156
   GTP + Adenosyl cobinamide <-> GDP + H+ + Adenosyl cobinamide phosphate  (cytosol)
   Genes: adg:Adeg_1704 or cbi:CLJ_B0958

34. Adenosyl cobinamide phosphate guanyltransferase, EC 2.7.7.62
   GTP + Adenosyl cobinamide phosphate <-> Adenosylcobinamide-GDP + PPi  (cytosol)
   Genes: adg:Adeg_1704 or cbi:CLJ_B0958

35. Adenosyl cobinamide kinase, EC 2.7.1.156
   Adenosyl cobinamide + ATP <-> Adenosyl cobinamide phosphate + ADP + H+  (cytosol)
   Genes: adg:Adeg_1704 or cbi:CLJ_B0958

36. adenosylcobyric acid:(R)-1-aminopropan-2-ol ligase (ADP-forming), EC 6.3.1.10
   1-Aminopropan-2-ol + ATP + Adenosylcobyric acid <-> Adenosyl cobinamide + ADP + Phosphate + H+  (cytosol)
   Genes: cbi:CLJ_B0965 or thv:ADU37_CDS17790

37. Ferroxidase, Iron Ii:Oxygen Oxidoreductase, EC 1.16.3.1
   4 Fe2+ + O2 + 4 H+ <-> 4 fe3 + 2 H2O  (cytosol)
   Genes: saci:Sinac_7157 or tum:CBW65_09765

38. CobT, EC 2.4.2.21
   Dimethylbenzimidazole + Nicotinate ribonucleotide <-> H+ + Niacin + alpha-Ribazole 5'-phosphate  (cytosol)
   Genes: bpsa:BBU_1201

39. alpha-ribazole 5-phosphate phosphatase, EC 3.1.3.73
   alpha-Ribazole 5'-phosphate + H2O -> alpha-Ribazole + Phosphate  (cytosol)
   Genes: thep:DYI95_010310 or cbi:CLJ_B0861

40. threonine-phosphate synthase, EC 2.7.1.-, 2.7.1.177
   ATP + L-Threonine <-> ADP + H+ + L-Threonine phosphate  (cytosol)
   Genes: cbi:CLJ_B1004

41. L-threonine-O-3-phosphate carboxy-lyase, EC 4.1.1.81
   L-Threonine phosphate + H+ -> CO2 + (R)-1-Aminopropan-2-yl phosphate  (cytosol)
   Genes: cbi:CLJ_B0966

42. precorrin-8X methylmutase, EC 5.4.1.2, 5.4.99.60
   Cobalt-precorrin 8 <-> Cobyrinate + H+  (cytosol)
   Genes: cbi:CLJ_B0977

43. Precorrin 8X 11,12-methylmutase, EC 5.4.1.2, 5.4.99.61
   Precorrin 8 + 3 H+ <-> Hydrogenobyrinate  (cytosol)
   Genes: cbi:CLJ_B0977

44. Atp-Dependent Ferredoxin:Protochlorophyllide-A 7,8-Oxidoreductase, EC 1.18.-.-, 1.3.7.7
   Protochlorophyllide + H2O + ATP + H+ <-> Chlorophyllide + ADP + Phosphate  (cytosol)
   Genes: cau:Caur_2554 or bro:BRAD285_5759